capsidiol biosynthesis in an organism or community that the file does not name
Subsystem of metacyc_16_0_correct_with_REVERSE (sthiele/pyasp), a genome-scale metabolic model of an organism or community that the file does not name. It holds 5 reactions.
The model file names no subsystems; reactions are grouped by the subsystem or pathway that their identifiers have in BiGG, VMH, KEGG or MetaCyc, so a group may be only a fragment of its pathway.

1. (2E,6E)-farnesyl-diphosphate diphosphate-lyase [(+)-5-epiaristolochene-forming] (RXN-4781)
   (2E,6E)-farnesyl diphosphate: C15H25O7P2 => (+)-5-epi-aristolochene: C15H24 + diphosphate: HO7P2  (CCO-CYTOSOL)

2. 5-epi-aristolochene 3-hydroxylase (RXN-4802)
   (+)-5-epi-aristolochene: C15H24 + oxygen: O2 + NADPH: C21H26N7O17P3 + H+: H => 1-deoxy-capsidiol: C15H24O + H2O: H2O + NADP+: C21H25N7O17P3  (CCO-CYTOSOL)

3. 1-deoxycapsidiol 1-hydroxylase (RXN-4804)
   1-deoxy-capsidiol: C15H24O + oxygen: O2 + NADPH: C21H26N7O17P3 + H+: H => capsidiol: C15H24O2 + H2O: H2O + NADP+: C21H25N7O17P3  (CCO-CYTOSOL)

4. 5-epiaristolochene 1-hydroxylase (RXN-4801)
   (+)-5-epi-aristolochene: C15H24 + oxygen: O2 + NADPH: C21H26N7O17P3 + H+: H => 3-deoxy-capsidiol: C15H24O + H2O: H2O + NADP+: C21H25N7O17P3  (CCO-CYTOSOL)

5. 3-deoxycapsidiol 3-hydroxylase (RXN-4803)
   3-deoxy-capsidiol: C15H24O + oxygen: O2 + NADPH: C21H26N7O17P3 + H+: H => capsidiol: C15H24O2 + H2O: H2O + NADP+: C21H25N7O17P3  (CCO-CYTOSOL)